One subsystem of AGORA2 Aeromonas veronii AER39, a genome-scale metabolic model of Aeromonas veronii AER39, version 2.01: 3 reactions and 2 genes.

reaction | equation | compartment | EC | gene rule | PMID
3-Hydroxy-OPC4-CoA :NAD+ Oxidoreductase | 3-Hydroxy-OPC4-CoA + NAD+ ⇌ 3-Oxo-OPC4-CoA + H+ + NADH | cytosol | - | HMPREF1167_RS16275 or HMPREF1167_RS00410 | -
3-Hydroxy-OPC6-CoA:NAD+ Oxidoreductase | 3-Hydroxy-OPC6-CoA + NAD+ ⇌ 3-Oxo-OPC6-CoA + H+ + NADH | cytosol | - | HMPREF1167_RS00410 or HMPREF1167_RS16275 | -
3-Hydroxy-OPC8-CoA:NAD+ Oxidoreductase | 3-Hydroxy-OPC8-CoA + NAD+ ⇌ 3-Oxo-OPC8-CoA + H+ + NADH | cytosol | - | HMPREF1167_RS16275 or HMPREF1167_RS00410 | -

Subsystem: Fatty acid biosynthesis